Gut microbiome atlas model msp_1188: Pantothenate and CoA biosynthesis
Organism: Ruminococcaceae bacterium CIM:MAG 577 (metagenomic species pangenome msp_1188)
8 reactions.
The model file names no subsystems; reactions are grouped by the subsystem or pathway that their identifiers have in BiGG, VMH, KEGG or MetaCyc, so a group may be only a fragment of its pathway.

reaction | equation | compartment | EC | gene rule | PMID
rxn02128: ATP:pantothenate 4'-phosphotransferase | ATP + Pantetheine → ADP + Phosphopantetheine | cytosol | 2.7.1.33, 2.7.1.34 | - | -
rxn02175: ATP:pantetheine-4'-phosphate adenylyltransferase | ATP + Phosphopantetheine ⇌ PPi + Dephospho-CoA | cytosol | 2.7.7.3 | - | -
rxn00100: ATP:dephospho-CoA 3'-phosphotransferase | ATP + Dephospho-CoA → ADP + CoA | cytosol | 2.7.1.24 | - | -
rxn02176: Dephospho-CoA nucleotidohydrolase | H2O + Dephospho-CoA → AMP + Phosphopantetheine | cytosol | 3.6.1.9 | - | -
rxn03047: ATP:pantothenate 4'-phosphotransferase | ATP + N-Pantothenoylcysteine ⇌ ADP + (R)-4'-Phosphopantothenoyl-L-cysteine | cytosol | 2.7.1.33 | - | -
rxn02341: N-[(R)-4'-Phosphopantothenoyl]-L-cysteine carboxy-lyase | H+ + (R)-4'-Phosphopantothenoyl-L-cysteine → CO2 + Phosphopantetheine | cytosol | 4.1.1.36 | - | -
rxn06023: CoA:apo-[acyl-carrier-protein] pantetheinephosphotransferase | CoA + apo-ACP → Adenosine 3-5-bisphosphate + ACP | cytosol | 2.7.8.7 | - | -
rxn12510: ATP:pantothenate 4'-phosphotransferase | ATP + PAN → ADP + 4-phosphopantothenate | cytosol | 2.7.1.33 | - | -